oleate beta-oxidation in an organism or community that the file does not name
Subsystem of Generated from BioCyc Pathway/Genome Database (eriwitt/SBMLComp), a genome-scale metabolic model of an organism or community that the file does not name. It holds 11 reactions and 8 genes.
The model file names no subsystems; reactions are grouped by the subsystem or pathway that their identifiers have in BiGG, VMH, KEGG or MetaCyc, so a group may be only a fragment of its pathway.

1. RXN0-5393, EC 4.2.1.17
   (S)-3-hydroxy-(5Z)-tetradecenoyl-CoA <-> (2E,5Z)-tetradecenoyl-CoA + H2O  (CCO-CYTOSOL)
   Genes: (Sfum_1395) or (Sfum_1404) or (Sfum_3584)

2. RXN-14394, EC 2.3.1.16
   3-oxo-(5Z)-tetradecenoyl-CoA + CoA -> (3Z)-dodec-3-enoyl-CoA + acetyl-CoA  (CCO-CYTOSOL)
   Genes: Sfum_1403

3. RXN-17775, EC 1.3.8.-
   oleoyl-CoA + an oxidized electron-transfer flavoprotein + H+ -> (2E,9Z)-octadecenoyl-CoA + a reduced electron-transfer flavoprotein  (CCO-CYTOSOL)
   Genes: (Sfum_3291) or (Sfum_3688) or (Sfum_1402)

4. RXN-17776, EC 4.2.1.17
   (2E,9Z)-octadecenoyl-CoA + H2O -> (S)-3-hydroxy-(9Z)-octadecenoyl-CoA  (CCO-CYTOSOL)
   Genes: (Sfum_3584) or (Sfum_1404) or (Sfum_1395)

5. RXN-17777, EC 1.1.1.35
   NAD+ + (S)-3-hydroxy-(9Z)-octadecenoyl-CoA -> NADH + H+ + 3-oxo-(9Z)-octadecenoyl-CoA  (CCO-CYTOSOL)
   Genes: (Sfum_3583) or (Sfum_1404)

6. RXN-17778, EC 2.3.1.16
   3-oxo-(9Z)-octadecenoyl-CoA + CoA -> (7Z)-hexadecenoyl-CoA + acetyl-CoA  (CCO-CYTOSOL)
   Genes: Sfum_1403

7. RXN-17779, EC 1.3.8.-
   (7Z)-hexadecenoyl-CoA + an oxidized electron-transfer flavoprotein + H+ -> (2E,7Z)-hexadecenoyl-CoA + a reduced electron-transfer flavoprotein  (CCO-CYTOSOL)
   Genes: (Sfum_3291) or (Sfum_3688) or (Sfum_1402)

8. RXN-17780, EC 4.2.1.17
   (2E,7Z)-hexadecenoyl-CoA + H2O -> (S)-3-hydroxy-(7Z)-hexadecenoyl-CoA  (CCO-CYTOSOL)
   Genes: (Sfum_1395) or (Sfum_1404) or (Sfum_3584)

9. RXN-17781, EC 1.1.1.35
   (S)-3-hydroxy-(7Z)-hexadecenoyl-CoA + NAD+ -> 3-oxo-(7Z)-hexadecenoyl-CoA + NADH + H+  (CCO-CYTOSOL)
   Genes: (Sfum_1404) or (Sfum_3583)

10. RXN-17782, EC 2.3.1.16
   3-oxo-(7Z)-hexadecenoyl-CoA + CoA -> (5Z)-tetradecenoyl-CoA + acetyl-CoA  (CCO-CYTOSOL)
   Genes: Sfum_1403

11. RXN-17783, EC 1.3.8.-
   (5Z)-tetradecenoyl-CoA + an oxidized electron-transfer flavoprotein + H+ -> (2E,5Z)-tetradecenoyl-CoA + a reduced electron-transfer flavoprotein  (CCO-CYTOSOL)
   Genes: (Sfum_3291) or (Sfum_3688) or (Sfum_1402)

Genes: Sfum_1395, Sfum_1404, Sfum_3584, Sfum_3583, Sfum_1403, Sfum_3291, Sfum_3688, Sfum_1402